Steroid degradation in Pseudomonas putida KT2440
Subsystem of model_ppu5 (SystemsBioinformatics/pub-data), a genome-scale metabolic model of Pseudomonas putida KT2440. It holds 3 reactions and 4 genes.

1. R09884 (Androstenedione+Acceptor<=>Androsta-1,4-diene-3,17-dione+Reducedacceptor) (000608)
   Androstenedione + Acceptor ⇌ Androsta-1,4-diene-3,17-dione + Reduced acceptor  (C 00001)
   Genes: PP_2607 or PP_2600 or PP_2605

2. R09885 (9alpha-Hydroxyandrosta-1,4-diene-3,17-dione<=>3-Hydroxy-9,10-secoandrosta-1,3,5(10)-triene-9,17-dione) (000611)
   9alpha-Hydroxyandrosta-1,4-diene-3,17-dione ⇌ 3-Hydroxy-9,10-secoandrosta-1,3,5(10)-triene-9,17-dione  (C 00001)

3. R01459 (Cholesterol+Oxygen<=>Cholest-4-en-3-one+Hydrogenperoxide) (003806)
   Oxygen + Cholesterol ⇌ Hydrogen peroxide + Cholest-4-en-3-one  (C 00001)
   Genes: PP_5122